A KEGG organism pathway
Organism: Pseudomonas aeruginosa PAO1-VE2 (Prokaryotes > Bacteria > other Gammaproteobacteria > Pseudomonas)
Derived from the reference map by orthology, which does not show that the pathway is active here.

[Reaction sequence 1 (genes listed for only part of it)]
1. GTP => Formamidopyrimidine nucleoside triphosphate. GTP + H2O <=> Formamidopyrimidine nucleoside triphosphate (R00428, EC 3.5.4.16). Catalysed by GTP cyclohydrolase IA: folE (N296_1720), folE (N296_3560); GTP cyclohydrolase IB: N296_5726.
2. Formamidopyrimidine nucleoside triphosphate => 2,5-Diaminopyrimidine nucleoside triphosphate. Formamidopyrimidine nucleoside triphosphate + H2O <=> 2,5-Diaminopyrimidine nucleoside triphosphate + Formate (R05046, EC 3.5.4.16). Catalysed by GTP cyclohydrolase IA: folE; GTP cyclohydrolase IB: N296_5726.
3. 2,5-Diaminopyrimidine nucleoside triphosphate <=> 2,5-Diamino-6-(5'-triphosphoryl-3',4'-trihydroxy-2'-oxopentyl)-amino-4-oxopyrimidine (R05048, EC 3.5.4.16). Catalysed by GTP cyclohydrolase IA: folE; GTP cyclohydrolase IB: N296_5726.
4. 2,5-Diamino-6-(5'-triphosphoryl-3',4'-trihydroxy-2'-oxopentyl)-amino-4-oxopyrimidine => 7,8-Dihydroneopterin 3'-triphosphate. 7,8-Dihydroneopterin 3'-triphosphate + H2O <=> 2,5-Diamino-6-(5'-triphosphoryl-3',4'-trihydroxy-2'-oxopentyl)-amino-4-oxopyrimidine (R04639, EC 3.5.4.16). Catalysed by GTP cyclohydrolase IA: folE; GTP cyclohydrolase IB: N296_5726.
5. 7,8-Dihydroneopterin 3'-triphosphate => Dihydroneopterin phosphate. Reaction R04638. No gene is listed for this step.
6. Dihydroneopterin phosphate => 7,8-Dihydroneopterin. Reaction R04621. No gene is listed for this step.
Alternative to steps 5-6: 7,8-Dihydroneopterin 3'-triphosphate => 7,8-Dihydroneopterin. 7,8-Dihydroneopterin 3'-triphosphate + 3 H2O <=> 7,8-Dihydroneopterin + 3 Orthophosphate (R04620, EC 3.1.3.1). Catalysed by alkaline phosphatase: phoA (N296_3412); alkaline phosphatase D: N296_4039.
7. 7,8-Dihydroneopterin => 6-(Hydroxymethyl)-7,8-dihydropterin. 7,8-Dihydroneopterin <=> Glycolaldehyde + 6-(Hydroxymethyl)-7,8-dihydropterin (R03504, EC 4.1.2.25). Catalysed by 7,8-dihydroneopterin aldolase/epimerase/oxygenase: folB (N296_597).
8. 6-(Hydroxymethyl)-7,8-dihydropterin => 6-Hydroxymethyl-7,8-dihydropterin diphosphate. ATP + 6-(Hydroxymethyl)-7,8-dihydropterin <=> AMP + 6-Hydroxymethyl-7,8-dihydropterin diphosphate (R03503, EC 2.7.6.3). Catalysed by 2-amino-4-hydroxy-6-hydroxymethyldihydropteridine diphosphokinase: folK (N296_4892), folK (N296_599).
9. From the product of step 7: 6-(Hydroxymethyl)-7,8-dihydropterin => Dihydropteroate. 6-(Hydroxymethyl)-7,8-dihydropterin + 4-Aminobenzoate <=> Dihydropteroate + H2O (R03066, EC 2.5.1.15). Catalysed by dihydropteroate synthase: folP (N296_4915).
10. From the product of step 8: 6-Hydroxymethyl-7,8-dihydropterin diphosphate => Dihydropteroate. 6-Hydroxymethyl-7,8-dihydropterin diphosphate + 4-Aminobenzoate <=> Diphosphate + Dihydropteroate (R03067, EC 2.5.1.15). Catalysed by dihydropteroate synthase: folP.
11. Dihydropteroate => Dihydrofolate. ATP + Dihydropteroate + L-Glutamate <=> ADP + Orthophosphate + Dihydrofolate (R02237, EC 6.3.2.12, 6.3.2.17). Catalysed by dihydrofolate synthase / folylpolyglutamate synthase: folC (N296_3220).
12. Dihydrofolate <=> Tetrahydrofolate. Tetrahydrofolate + NAD+ <=> Dihydrofolate + NADH + H+ (R00936, EC 1.5.1.3). Catalysed by dihydrofolate reductase: N296_359; dihydromonapterin reductase / dihydrofolate reductase: N296_3559. Alternatively: Tetrahydrofolate + NADP+ <=> Dihydrofolate + NADPH + H+ (R00939, EC 1.5.1.3). Catalysed by dihydrofolate reductase: N296_359; dihydromonapterin reductase / dihydrofolate reductase: N296_3559.

[Reaction sequence 2]
1. GTP => Formamidopyrimidine nucleoside triphosphate. Reaction R00428 (folE, N296_5726), as in step 1 of reaction sequence 1.
2. Formamidopyrimidine nucleoside triphosphate => 2,5-Diaminopyrimidine nucleoside triphosphate. Reaction R05046 (folE, N296_5726), as in step 2 of reaction sequence 1.
3. 2,5-Diaminopyrimidine nucleoside triphosphate => 2,5-Diamino-6-(5'-triphosphoryl-3',4'-trihydroxy-2'-oxopentyl)-amino-4-oxopyrimidine. Reaction R05048 (folE, N296_5726), as in step 3 of reaction sequence 1.
4. 2,5-Diamino-6-(5'-triphosphoryl-3',4'-trihydroxy-2'-oxopentyl)-amino-4-oxopyrimidine => 7,8-Dihydroneopterin 3'-triphosphate. Reaction R04639 (folE, N296_5726), as in step 4 of reaction sequence 1.
5. 7,8-Dihydroneopterin 3'-triphosphate => 6-Carboxy-5,6,7,8-tetrahydropterin. 7,8-Dihydroneopterin 3'-triphosphate + H2O <=> 6-Carboxy-5,6,7,8-tetrahydropterin + Acetaldehyde + Triphosphate (R09959, EC 4.1.2.50). Catalysed by 6-pyruvoyltetrahydropterin/6-carboxytetrahydropterin synthase: queD (N296_2747).
6. 6-Carboxy-5,6,7,8-tetrahydropterin => 7-Carboxy-7-carbaguanine. 6-Carboxy-5,6,7,8-tetrahydropterin <=> 7-Carboxy-7-carbaguanine + Ammonia (R10002, EC 4.3.99.3). Catalysed by 7-carboxy-7-deazaguanine synthase: N296_1009.
7. 7-Carboxy-7-carbaguanine => 7-Cyano-7-carbaguanine. 2 ATP + Ammonia + 7-Carboxy-7-carbaguanine <=> 2 AMP + 2 Diphosphate + 7-Cyano-7-carbaguanine (R09978, EC 6.3.4.20). Catalysed by 7-cyano-7-deazaguanine synthase: queC (N296_1010).
8. 7-Cyano-7-carbaguanine => 7-Aminomethyl-7-carbaguanine. 7-Aminomethyl-7-carbaguanine + 2 NADP+ <=> 7-Cyano-7-carbaguanine + 2 NADPH + 2 H+ (R07605, EC 1.7.1.13). Catalysed by 7-cyano-7-deazaguanine reductase: queF (N296_2906).

[Reaction sequence 3]
1. GTP => (8S)-3',8-Cyclo-7,8-dihydroguanosine 5'-triphosphate. GTP + S-Adenosyl-L-methionine + Reduced acceptor <=> (8S)-3',8-Cyclo-7,8-dihydroguanosine 5'-triphosphate + 5'-Deoxyadenosine + L-Methionine + Acceptor (R09394, EC 4.1.99.22). Catalysed by GTP 3',8-cyclase: moaA (N296_1547), moaA (N296_3996).
2. (8S)-3',8-Cyclo-7,8-dihydroguanosine 5'-triphosphate => Precursor Z. (8S)-3',8-Cyclo-7,8-dihydroguanosine 5'-triphosphate + H2O <=> Precursor Z + Diphosphate (R11372, EC 4.6.1.17). Catalysed by cyclic pyranopterin monophosphate synthase: moaC (N296_4047).
3. Precursor Z => Molybdopterin. Precursor Z + 2 Thiocarboxy-[sulfur-carrier protein] <=> Molybdopterin + 2 Sulfur-carrier protein (R09395, EC 2.8.1.12). Catalysed by molybdopterin synthase catalytic subunit: N296_4045.
4. Molybdopterin => Adenylated molybdopterin. ATP + Molybdopterin <=> Diphosphate + Adenylated molybdopterin (R09726, EC 2.7.7.75). Catalysed by molybdopterin adenylyltransferase: moaB (N296_3135), moaB (N296_4044).
5. Adenylated molybdopterin => Molybdoenzyme molybdenum cofactor. Adenylated molybdopterin + Molybdate <=> Molybdoenzyme molybdenum cofactor + AMP + H2O (R09735, EC 2.10.1.1). Catalysed by molybdopterin molybdotransferase: N296_3134, N296_4043.

[Further reactions]
GTP => 2,5-Diamino-6-(5-phospho-D-ribosylamino)pyrimidin-4(3H)-one. GTP + 4 H2O <=> Formate + 2,5-Diamino-6-(5-phospho-D-ribosylamino)pyrimidin-4(3H)-one + 2 Orthophosphate (R00425, EC 3.5.4.25). Catalysed by GTP cyclohydrolase II: ribA (N296_4176); 3,4-dihydroxy 2-butanone 4-phosphate synthase / GTP cyclohydrolase II: ribB (N296_4183).
7,8-Dihydroneopterin 3'-triphosphate => 6-Pyruvoyltetrahydropterin. 7,8-Dihydroneopterin 3'-triphosphate <=> 6-Pyruvoyltetrahydropterin + Triphosphate (R04286, EC 4.2.3.12). Catalysed by 6-pyruvoyltetrahydropterin/6-carboxytetrahydropterin synthase: queD.
7,8-Dihydroneopterin 3'-triphosphate <=> 7,8-Dihydromonapterin 3'-triphosphate (R11082, EC 5.1.99.7). Catalysed by D-erythro-7,8-dihydroneopterin triphosphate epimerase: folX (N296_3561).
7,8-Dihydroneopterin => 7,8-Dihydroxanthopterin. 7,8-Dihydroneopterin + Oxygen <=> 7,8-Dihydroxanthopterin + Formate + Glycolaldehyde (R11037, EC 1.13.11.81). Catalysed by 7,8-dihydroneopterin aldolase/epimerase/oxygenase: folB.
7,8-Dihydroneopterin <=> 7,8-Dihydromonapterin (R11073, EC 5.1.99.8). Catalysed by 7,8-dihydroneopterin aldolase/epimerase/oxygenase: folB.
7,8-Dihydromonapterin => 5,6,7,8-Tetrahydromonapterin. 5,6,7,8-Tetrahydromonapterin + NADP+ <=> 7,8-Dihydromonapterin + NADPH + H+ (R11019, EC 1.5.1.50). Catalysed by dihydromonapterin reductase / dihydrofolate reductase: N296_3559.
Dihydrofolate <=> Folate. Dihydrofolate + NAD+ <=> Folate + NADH + H+ (R02235, EC 1.5.1.3). Catalysed by dihydrofolate reductase: N296_359.
Folate => Tetrahydrofolate. Tetrahydrofolate + 2 NAD+ <=> Folate + 2 NADH + 2 H+ (R00937, EC 1.5.1.3). Catalysed by dihydrofolate reductase: N296_359.
Tetrahydrofolate <=> THF-L-glutamate. ATP + Tetrahydrofolate + L-Glutamate <=> ADP + Orthophosphate + THF-L-glutamate (R00942, EC 6.3.2.17). Catalysed by dihydrofolate synthase / folylpolyglutamate synthase: folC.
Folate => Tetrahydrofolate. Tetrahydrofolate + 2 NADP+ <=> Folate + 2 NADPH + 2 H+ (R00940, EC 1.5.1.3). Catalysed by dihydrofolate reductase: N296_359.
Dihydrofolate <=> Folate. Dihydrofolate + NADP+ <=> Folate + NADPH + H+ (R02236, EC 1.5.1.3). Catalysed by dihydrofolate reductase: N296_359.
Tetrahydrobiopterin => 4a-Hydroxytetrahydrobiopterin. L-Phenylalanine + Tetrahydrobiopterin + Oxygen <=> L-Tyrosine + 4a-Hydroxytetrahydrobiopterin (R07211, EC 1.14.16.1). Catalysed by phenylalanine-4-hydroxylase: phhA (N296_900).
4a-Hydroxytetrahydrobiopterin => Dihydrobiopterin. 4a-Hydroxytetrahydrobiopterin <=> Dihydrobiopterin + H2O (R04734, EC 4.2.1.96). Catalysed by 4a-hydroxytetrahydrobiopterin dehydratase: N296_899.
7,8-Dihydrobiopterin => Tetrahydrobiopterin. Tetrahydrobiopterin + NADP+ <=> 7,8-Dihydrobiopterin + NADPH + H+ (R11765, EC 1.5.1.3). Catalysed by dihydrofolate reductase: N296_359.
Molybdoenzyme molybdenum cofactor => Guanylyl molybdenum cofactor. Molybdoenzyme molybdenum cofactor + GTP <=> Guanylyl molybdenum cofactor + Diphosphate (R11581, EC 2.7.7.77). Catalysed by molybdenum cofactor guanylyltransferase: mobA (N296_3136).
Molybdoenzyme molybdenum cofactor => Cytidylyl molybdenum cofactor. Molybdoenzyme molybdenum cofactor + CTP <=> Cytidylyl molybdenum cofactor + Diphosphate (R11582, EC 2.7.7.76). Catalysed by molybdenum cofactor cytidylyltransferase: N296_4769.
Chorismate => 4-Amino-4-deoxychorismate. Chorismate + L-Glutamine <=> 4-Amino-4-deoxychorismate + L-Glutamate (R01716, EC 2.6.1.85). Catalysed by para-aminobenzoate synthetase component I: pabB (N296_1806).
4-Amino-4-deoxychorismate => 4-Aminobenzoate. 4-Amino-4-deoxychorismate <=> 4-Aminobenzoate + Pyruvate (R05553, EC 4.1.3.38). Catalysed by 4-amino-4-deoxychorismate lyase: pabC (N296_3069).
THF-polyglutamate <=> THF-polyglutamate. ATP + THF-polyglutamate(n) + L-Glutamate <=> ADP + Orthophosphate + THF-polyglutamate(n+1) (R04241, EC 6.3.2.17). Catalysed by dihydrofolate synthase / folylpolyglutamate synthase: folC.

[Compounds on the reference map, across all species]
GTP; Tetrahydrofolate; 5-Phospho-alpha-D-ribose 1-diphosphate; 4-Hydroxybenzoate; Chorismate; Glycolaldehyde; Dihydrobiopterin; Tetrahydrobiopterin; Dihydrofolate; Folate; 4-Aminobenzoate; Sepiapterin; Dihydropteroate; 5,6,7,8-Tetrahydromethanopterin; 6-(Hydroxymethyl)-7,8-dihydropterin; 2,5-Diamino-6-(5-phospho-D-ribosylamino)pyrimidin-4(3H)-one; Pyrimidodiazepine; 7,8-Dihydrobiopterin; THF-polyglutamate; 6-Pyruvoyltetrahydropterin; 6-Lactoyl-5,6,7,8-tetrahydropterin; 6-Hydroxymethyl-7,8-dihydropterin diphosphate; 7,8-Dihydroneopterin; 7,8-Dihydroneopterin 3'-triphosphate; Formamidopyrimidine nucleoside triphosphate; 2,5-Diaminopyrimidine nucleoside triphosphate; Molybdopterin; Dihydroneopterin phosphate; Neopterin; 7,8-Dihydromethanopterin; 2,5-Diamino-6-(5'-triphosphoryl-3',4'-trihydroxy-2'-oxopentyl)-amino-4-oxopyrimidine; Biopterin; THF-L-glutamate; 4-Amino-4-deoxychorismate; 4a-Hydroxytetrahydrobiopterin; 7-Cyano-7-carbaguanine; 7-Aminomethyl-7-carbaguanine; Molybdoenzyme molybdenum cofactor; Precursor Z; Tetrahydrosarcinapterin; Adenylated molybdopterin; Guanylyl molybdenum cofactor; 6-Carboxy-5,6,7,8-tetrahydropterin; 7-Carboxy-7-carbaguanine; L-threo-Tetrahydrobiopterin; 4-(beta-D-Ribofuranosyl)aniline 5'-phosphate; N-[(7,8-Dihydropterin-6-yl)methyl]-4-(beta-D-ribofuranosyl)aniline 5'-phosphate; 7,8-Dihydroneopterin 2'-phosphate; 7,8-Dihydroneopterin 2',3'-cyclic phosphate; 5,6,7,8-Tetrahydromonapterin; 7,8-Dihydromonapterin; 7,8-Dihydroxanthopterin; 7,8-Dihydromonapterin 3'-triphosphate; 4-(beta-D-Ribofuranosyl)phenol 5'-phosphate; (8S)-3',8-Cyclo-7,8-dihydroguanosine 5'-triphosphate; Cytidylyl molybdenum cofactor; Thio-molybdenum cofactor; 6-(1'-Hydroxy-2'-oxopropyl)-tetrahydropterin

The pathway described above: Folate biosynthesis - Pseudomonas aeruginosa PAO1-VE2
KEGG pathway paei00790
Class: Metabolism > Metabolism of cofactors and vitamins

[Modules complete in this genome]
Tetrahydrofolate biosynthesis, GTP => THF (M00126)
Molybdenum cofactor biosynthesis, GTP => molybdenum cofactor (M00880)
PreQ1 biosynthesis, GTP => 7-Aminomethyl-7-deazaguanine (M00988)

[Related pathways]
Purine metabolism; Benzoate degradation; Phenylalanine, tyrosine and tryptophan biosynthesis; One carbon pool by folate; Methane metabolism
